# Cyanoamino acid metabolism - Salmonella enterica subsp. enterica serovar Enteritidis EC20090332
KEGG pathway senv00460
Organism: Salmonella enterica subsp. enterica serovar Enteritidis EC20090332 (Prokaryotes > Bacteria > Enterobacteria > Salmonella)
The steps and any description are KEGG's general ones. This genome's genes are matched to them by orthology.
Class: Metabolism > Metabolism of other amino acids

Reactions
* L-Aspartate => L-Asparagine. ATP + L-Aspartate + Ammonia <=> AMP + Diphosphate + L-Asparagine (R00483, EC 6.3.1.1). Catalysed by aspartate--ammonia ligase: AU39_19040.
* L-Asparagine => L-Aspartate. L-Asparagine + H2O <=> L-Aspartate + Ammonia (R00485, EC 3.5.1.1). Catalysed by L-asparaginase: ansA (AU39_09060), ansB (AU39_14990), AU39_17650; L-asparaginase / beta-aspartyl-peptidase: AU39_04105.
* 3-Cyano-L-alanine => gamma-Glutamyl-beta-cyanoalanine. 3-Cyano-L-alanine + L-Glutamate <=> gamma-Glutamyl-beta-cyanoalanine + H2O (R03970, EC 2.3.2.2). Catalysed by gamma-glutamyltranspeptidase / glutathione hydrolase: ggt (AU39_17420).
* 3-Aminopropiononitrile => gamma-Glutamyl-beta-aminopropiononitrile. 3-Aminopropiononitrile + L-Glutamate <=> gamma-Glutamyl-beta-aminopropiononitrile + H2O (R03971, EC 2.3.2.2). Catalysed by gamma-glutamyltranspeptidase / glutathione hydrolase: ggt.
* Dhurrin => (S)-4-Hydroxymandelonitrile. Dhurrin + H2O <=> (S)-4-Hydroxymandelonitrile + beta-D-Glucose (R10035, EC 3.2.1.21). Catalysed by beta-glucosidase: AU39_10925.
* Glycine <=> L-Serine. 5,10-Methylenetetrahydrofolate + Glycine + H2O <=> Tetrahydrofolate + L-Serine (R00945, EC 2.1.2.1). Catalysed by glycine hydroxymethyltransferase: AU39_12855, glyA (AU39_20175).
* Prunasin => Mandelonitrile. Prunasin + H2O <=> Mandelonitrile + D-Glucose (R02558, EC 3.2.1.21). Catalysed by beta-glucosidase: AU39_10925.
* Amygdalin => Prunasin. Prunasin + D-Glucose <=> Amygdalin + H2O (R02985, EC 3.2.1.21). Catalysed by beta-glucosidase: AU39_10925.
* Lotaustralin => (2R)-2-Hydroxy-2-methylbutanenitrile. Lotaustralin + H2O <=> (2R)-2-Hydroxy-2-methylbutanenitrile + beta-D-Glucose (R10039, EC 3.2.1.21). Catalysed by beta-glucosidase: AU39_10925.
* Linamarin => Acetone cyanohydrin. Linamarin + H2O <=> Acetone cyanohydrin + beta-D-Glucose (R10040, EC 3.2.1.21). Catalysed by beta-glucosidase: AU39_10925.
